diacylglycerol biosynthesis (PUFA enrichment in oilseed) in an organism or community that the file does not name
Subsystem of miBC2022_Adlercreutzia_murintestinalis_DSM112345-draft (thh32/MiMiC2), a genome-scale metabolic model of an organism or community that the file does not name. It holds 4 reactions and 1 gene.

1. CDP-choline:1,2-diacyl-sn-glycerol cholinephosphotransferase, EC 2.7.8.2, 2.7.8.16
   CDPcholine + 1,2-Diacyl-sn-glycerol -> H+ + CMP + Lecithin  (cytosol)
   Genes: NODE_22_length_35491_cov_15.576947_11253_10330

2. CDP-choline:1-alkyl-2-acetylglycerol cholinephosphotransferase, EC 2.7.8.2, 2.7.8.16
   CDPcholine + 1-Alkyl-2-acetyl-sn-glycerol <-> H+ + CMP + 2-Acetyl-1-alkyl-sn-glycero-3-phosphocholine  (cytosol)
   Genes: NODE_22_length_35491_cov_15.576947_11253_10330

3. CMP-N-trimethyl-2-aminoethylphosphonate:1,2-diacylglycerol cholinephosphotransferase, EC 2.7.8.2, 2.7.8.16
   CMP-2-trimethylaminoethylphosphonate + 1,2-Diacyl-sn-glycerol <-> H+ + CMP + Diacylglyceryl-2-trimethylaminoethylphosphonate  (cytosol)
   Genes: NODE_22_length_35491_cov_15.576947_11253_10330

4. rxn07266, EC 2.7.8.2, 2.7.8.16
   CDPcholine + 1-Alkyl-2-acylglycerol <-> H+ + CMP + 1-Radyl-2-acyl-sn-glycero-3-phosphocholine  (cytosol)
   Genes: NODE_22_length_35491_cov_15.576947_11253_10330